One subsystem of Path2Models BMID000000141847, a genome-scale metabolic model of Listeria monocytogenes serotype 4b (strain CLIP80459): 4 reactions and 3 genes.
The model assigns no subsystems; reactions are grouped by the KEGG pathway of their KEGG reaction, so a group may be only a fragment of its pathway. Arrows are two-way because the pipeline did not curate directions.

- CoA + acetoacetyl-CoA(4-) <-> 2 acetyl-CoA(4-) in the intracellular. Acetyl-CoA:acetyl-CoA C-acetyltransferase (EC 2.3.1.16, 2.3.1.9), encoded by Lm4b_01423.
- a 2-oxocarboxylate + D-lysinium(1+) <-> a D-amino acid + 6-amino-2-oxohexanoic acid zwitterion in the intracellular. D-Lysine:2-oxocarboxylate aminotransferase (EC 2.6.1.21), encoded by Lm4b_01630.
- H2O + crotonoyl-CoA(4-) <-> (S)-3-hydroxybutanoyl-CoA(4-) in the intracellular. (S)-3-Hydroxybutanoyl-CoA hydro-lyase (EC 4.2.1.-, 4.2.1.116, 4.2.1.17, 4.2.1.55), no gene assigned.
- H(+) + L-lysinium(1+) <-> CO(2) + cadaverine in the intracellular. L-lysine carboxy-lyase (cadaverine-forming) (EC 4.1.1.18), encoded by MetaCyc_GJF9_3944_MONOMER.

Genes: Lm4b_01423, Lm4b_01630, MetaCyc_GJF9_3944_MONOMER

Subsystem: Lysine degradation